Transport in Lactobacillus rogosae ATCC 27753
Subsystem of EMBL GEMs Lactobacillus rogosae ATCC 27753, a genome-scale metabolic model of Lactobacillus rogosae ATCC 27753. It holds 46 reactions and 48 genes.
The model file names no subsystems; reactions are grouped by the subsystem or pathway that their identifiers have in BiGG, VMH, KEGG or MetaCyc, so a group may be only a fragment of its pathway.

1. 2 Phosphoglycolate transport inout via proton symport (2PGLYCt6)
   H+ [extracellular space] + 2-Phosphoglycolate [extracellular space] <=> 2-Phosphoglycolate [cytosol] + H+ [cytosol]

2. 5 Methylthio D ribose transport inout via proton symport (5MTRt2)
   5-Methylthio-D-ribose [extracellular space] + H+ [extracellular space] <=> 5-Methylthio-D-ribose [cytosol] + H+ [cytosol]

3. L-arabinose transport via proton symport (ARBt2r)
   L-Arabinose [extracellular space] + H+ [extracellular space] <=> L-Arabinose [cytosol] + H+ [cytosol]
   Genes: WP_022501305.1

4. Cadmium transport out via ABC system (CD2abc1), EC 3.6.3.46
   ATP [cytosol] + Cadmium [cytosol] + H2O [cytosol] => ADP [cytosol] + H+ [cytosol] + Phosphate [cytosol] + Cadmium [extracellular space]
   Genes: WP_090139529.1 or WP_090140059.1

5. Cobalt transport via ABC system (COabc)
   ATP [cytosol] + H2O [cytosol] + Co2+ [extracellular space] => ADP [cytosol] + Co2+ [cytosol] + H+ [cytosol] + Phosphate [cytosol]
   Genes: (WP_015524536.1 and WP_055181073.1) or (WP_022501121.1 and WP_055177156.1 and WP_055177325.1)

6. COAt
   CoA [extracellular space] <=> CoA [cytosol]

7. Chromate transport out via proton antiport (CRO4t3)
   H+ [extracellular space] + Chromate [cytosol] => H+ [cytosol] + Chromate [extracellular space]
   Genes: WP_022502898.1

8. Copper export via ATPase (Cut1), EC 3.6.3.4
   ATP [cytosol] + Cu2+ [cytosol] + H2O [cytosol] => ADP [cytosol] + H+ [cytosol] + Phosphate [cytosol] + Cu2+ [extracellular space]
   Genes: WP_090141008.1

9. Cys Gly transport in via symport (CYSGLYt2ir)
   Cys-Gly [extracellular space] + H+ [extracellular space] => Cys-Gly [cytosol] + H+ [cytosol]

10. Cytidine transport in via proton symport (CYTDt2)
   Cytidine [extracellular space] + H+ [extracellular space] => Cytidine [cytosol] + H+ [cytosol]

11. D-alanine transport via proton symport (DALAt2r)
   D-Alanine [extracellular space] + H+ [extracellular space] <=> D-Alanine [cytosol] + H+ [cytosol]
   Genes: WP_022503310.1

12. DTMP transport inout via proton symport (DTMPt6)
   DTMP [extracellular space] + H+ [extracellular space] <=> DTMP [cytosol] + H+ [cytosol]

13. Iron (II) transport via ABC system (FE2abc)
   ATP [cytosol] + H2O [cytosol] + Fe2+ [extracellular space] => ADP [cytosol] + Fe2+ [cytosol] + H+ [cytosol] + Phosphate [cytosol]
   Genes: WP_022501853.1 or WP_090139998.1 or (WP_022501853.1 and WP_022502307.1)

14. Iron (III) transport via ABC system (FE3abc), EC 3.6.3.30
   ATP [cytosol] + H2O [cytosol] + Fe3+ [extracellular space] => ADP [cytosol] + Fe3+ [cytosol] + H+ [cytosol] + Phosphate [cytosol]
   Genes: (WP_055174348.1 and WP_090140934.1 and WP_090140936.1) or (WP_082421649.1 and WP_090140934.1 and WP_090140936.1)

15. Folate transport via proton simport (FOLt)
   H+ [extracellular space] + Folate [extracellular space] <=> H+ [cytosol] + Folate [cytosol]

16. D-fructose transport via PEP:Pyr PTS (FRUpts)
   Phosphoenolpyruvate [cytosol] + D-Fructose [extracellular space] => D-Fructose 1-phosphate [cytosol] + Pyruvate [cytosol]
   Genes: WP_055175576.1 or (WP_022501919.1 and WP_055175576.1 and WP_090140066.1)

17. D-galactose transport via ABC system (GALabc), EC 3.6.3.17
   ATP [cytosol] + H2O [cytosol] + D-Galactose [extracellular space] => ADP [cytosol] + D-Galactose [cytosol] + H+ [cytosol] + Phosphate [cytosol]
   Genes: WP_090139587.1

18. Galactitol transport via PEP:Pyr PTS (GALTpts)
   Phosphoenolpyruvate [cytosol] + Galactitol [extracellular space] => Galactitol 1-phosphate [cytosol] + Pyruvate [cytosol]

19. L-glutamate transport via ABC system (GLUabc), EC 3.6.3.21
   ATP [cytosol] + H2O [cytosol] + L-Glutamate [extracellular space] => ADP [cytosol] + L-Glutamate [cytosol] + H+ [cytosol] + Phosphate [cytosol]
   Genes: WP_022501975.1 and WP_055174306.1

20. L glutamate transport via proton symport  reversible (GLUt2r)
   L-Glutamate [extracellular space] + H+ [extracellular space] <=> L-Glutamate [cytosol] + H+ [cytosol]
   Genes: WP_022503201.1

21. Na+/glutamate symport (GLUt4)
   L-Glutamate [extracellular space] + Sodium [extracellular space] => L-Glutamate [cytosol] + Sodium [cytosol]
   Genes: WP_022503201.1

22. Glycine betaine transport via proton symport, reversible (GLYBt2r)
   Glycine betaine [extracellular space] + H+ [extracellular space] <=> Glycine betaine [cytosol] + H+ [cytosol]

23. Hexadecanoate transport via proton symport (HDCAt2pp)
   H+ [periplasm] + Hexadecanoate (n-C16:0) [periplasm] => H+ [cytosol] + Hexadecanoate (n-C16:0) [cytosol]
   Genes: WP_082421542.1

24. Malate HNa lactate antiporter (MALt10)
   L-Lactate [cytosol] + Sodium [cytosol] + 2 H+ [extracellular space] + L-Malate [extracellular space] => 2 H+ [cytosol] + L-Malate [cytosol] + L-Lactate [extracellular space] + Sodium [extracellular space]
   Genes: WP_090140735.1

25. Maltose transport via ABC system (MALTabc), EC 3.6.3.19
   ATP [cytosol] + H2O [cytosol] + Maltose [extracellular space] => ADP [cytosol] + H+ [cytosol] + Maltose [cytosol] + Phosphate [cytosol]
   Genes: WP_022502785.1 and WP_022503067.1 and WP_055175386.1

26. MAN1P transport inout via proton symport (MAN1Pt6)
   H+ [extracellular space] + D-Mannose 1-phosphate [extracellular space] <=> H+ [cytosol] + D-Mannose 1-phosphate [cytosol]

27. Magnesium transport via ABC system (MG2abc), EC 3.6.3.2
   ATP [cytosol] + H2O [cytosol] + Magnesium [extracellular space] => ADP [cytosol] + H+ [cytosol] + Magnesium [cytosol] + Phosphate [cytosol]
   Genes: WP_022502540.1

28. Magnesium transport in/out via permease (no H+) (MGt5)
   Magnesium [extracellular space] => Magnesium [cytosol]
   Genes: WP_022501706.1

29. Nickel transport via ABC system (NIabc), EC 3.6.3.24
   ATP [cytosol] + H2O [cytosol] + Nickel [extracellular space] => ADP [cytosol] + H+ [cytosol] + Nickel [cytosol] + Phosphate [cytosol]

30. Octadecenoate transport via proton symport (OCDCEAt2pp)
   H+ [periplasm] + Octadecenoate (n-C18:1) [periplasm] => H+ [cytosol] + Octadecenoate (n-C18:1) [cytosol]

31. Phosphate transport via ABC system (PIabc), EC 3.6.3.27
   ATP [cytosol] + H2O [cytosol] + Phosphate [extracellular space] => ADP [cytosol] + H+ [cytosol] + 2 Phosphate [cytosol]
   Genes: WP_090140321.1

32. Phosphate transport in/out via three Na+ symporter (PIt7)
   3 Sodium [extracellular space] + Phosphate [extracellular space] => 3 Sodium [cytosol] + Phosphate [cytosol]
   Genes: WP_090140295.1

33. Riboflavin transport in via proton symport (RIBFLVt2)
   H+ [extracellular space] + Riboflavin [extracellular space] => H+ [cytosol] + Riboflavin [cytosol]
   Genes: WP_090139817.1

34. Ferredoxin:NAD oxidoreductase ( 2 protons traslocation) (RNF)
   3 H+ [cytosol] + NAD+ [cytosol] + Ferredoxin (reduced form 4:2) [cytosol] => NADH [cytosol] + 2 H+ [extracellular space] + Ferredoxin (oxidized form 4:2) [cytosol]
   Genes: WP_022203742.1 and WP_022203743.1 and WP_022501997.1 and WP_022501999.1 and WP_055174533.1 and WP_055174535.1

35. Sulfate transport in via proton symport (SO4t2)
   H+ [extracellular space] + Sulfate [extracellular space] => H+ [cytosol] + Sulfate [cytosol]
   Genes: WP_055173836.1

36. Sulfur diffusion (St)
   Sulfur [extracellular space] <=> Sulfur [cytosol]
   Genes: none (spontaneous)

37. Tartrate/succinate antiporter (TARTRt7)
   Succinate [cytosol] + L-tartrate [extracellular space] <=> L-tartrate [cytosol] + Succinate [extracellular space]

38. Taurine transport via ABC system (TAURabc), EC 3.6.3.36
   ATP [cytosol] + H2O [cytosol] + Taurine [extracellular space] => ADP [cytosol] + H+ [cytosol] + Phosphate [cytosol] + Taurine [cytosol]
   Genes: WP_022502651.1 and WP_055174322.1 and WP_090139928.1

39. Thymine transport inout via proton symport (THMt6)
   H+ [extracellular space] + Thymine [extracellular space] <=> H+ [cytosol] + Thymine [cytosol]

40. Tetradecanoate transport via proton symport (TTDCAt2pp)
   H+ [periplasm] + Tetradecanoate (n-C14:0) [periplasm] => H+ [cytosol] + Tetradecanoate (n-C14:0) [cytosol]

41. Uracil transport in via proton symport (URAt2)
   H+ [extracellular space] + Uracil [extracellular space] => H+ [cytosol] + Uracil [cytosol]
   Genes: WP_090139592.1

42. Urate permease (URATEt_1)
   H+ [extracellular space] + Urate [extracellular space] <=> H+ [cytosol] + Urate [cytosol]

43. Xanthine transport in via proton symport (XANt2)
   H+ [extracellular space] + Xanthine [extracellular space] => H+ [cytosol] + Xanthine [cytosol]
   Genes: WP_082421648.1

44. D-xylose transport in via proton symport (XYLt2)
   H+ [extracellular space] + D-Xylose [extracellular space] => H+ [cytosol] + D-Xylose [cytosol]

45. Nitrite transport in via proton symport, reversible (NO2t2r)
   H+ [extracellular space] + Nitrite [extracellular space] <=> H+ [cytosol] + Nitrite [cytosol]
   Genes: WP_022502881.1

46. Nitrite transport out via proton antiport (NO2t3)
   Nitrite [cytosol] + H+ [extracellular space] => H+ [cytosol] + Nitrite [extracellular space]
   Genes: WP_022502881.1

Genes: WP_022501305.1, WP_090139529.1, WP_090140059.1, WP_015524536.1, WP_055181073.1, WP_022501121.1, WP_055177156.1, WP_055177325.1, WP_022502898.1, WP_090141008.1, WP_022503310.1, WP_022501853.1, WP_090139998.1, WP_022502307.1, WP_055174348.1, WP_090140934.1, WP_090140936.1, WP_082421649.1, WP_055175576.1, WP_022501919.1, WP_090140066.1, WP_090139587.1, WP_022501975.1, WP_055174306.1, WP_022503201.1, WP_082421542.1, WP_090140735.1, WP_022502785.1, WP_022503067.1, WP_055175386.1, WP_022502540.1, WP_022501706.1, WP_022502881.1, WP_090140321.1, WP_090140295.1, WP_090139817.1, WP_022203742.1, WP_022203743.1, WP_022501997.1, WP_022501999.1, WP_055174533.1, WP_055174535.1, WP_055173836.1, WP_022502651.1, WP_055174322.1, WP_090139928.1, WP_090139592.1, WP_082421648.1